Pathway: D-Amino acid metabolism - Bradyrhizobium sp. RDM4
KEGG pathway brar00470
Organism: Bradyrhizobium sp. RDM4 (Prokaryotes > Bacteria > Alphaproteobacteria > Bradyrhizobium)
Genes are placed on KEGG's reference pathway by orthology. The organism may not use every step.
Only part of this genome's gene assignments is listed here.
Class: Metabolism > Metabolism of other amino acids

Reactions:
- D-Glutamine => D-Glutamate. D-Glutamine + H2O <=> D-Glutamate + Ammonia (R01579, EC 3.5.1.2). Catalysed by phosphoribosylformylglycinamidine synthase subunit PurQ / glutaminase: purQ (ACKN7S_23140).
- L-Glutamate <=> D-Glutamate (R00260, EC 5.1.1.3). Catalysed by glutamate racemase: murI (ACKN7S_23240).
- LL-2,6-Diaminoheptanedioate <=> meso-2,6-Diaminoheptanedioate (R02735, EC 5.1.1.7). Catalysed by diaminopimelate epimerase: dapF (ACKN7S_08075).
